Folate Metabolism in Neglecta timonensis SN17
Subsystem of EMBL GEMs Neglecta timonensis SN17, a genome-scale metabolic model of Neglecta timonensis SN17. It holds 11 reactions and 7 genes.
The model file names no subsystems; reactions are grouped by the subsystem or pathway that their identifiers have in BiGG, VMH, KEGG or MetaCyc, so a group may be only a fragment of its pathway.

1. Formate-tetrahydrofolate ligase, EC 6.3.4.3
   ATP + Formate + 5,6,7,8-Tetrahydrofolate -> 10-Formyltetrahydrofolate + ADP + Phosphate  (cytosol)
   Genes: BN3911_RS10880

2. Methenyltetrahydrofolate cyclohydrolase, EC 3.5.4.9
   H2O + 5,10-Methenyltetrahydrofolate <-> 10-Formyltetrahydrofolate + H+  (cytosol)
   Genes: folD

3. Glycolaldehyde dehydrogenase, EC 1.2.1.21
   Glycolaldehyde + H2O + NAD+ -> Glycolate + 2 H+ + NADH  (cytosol)

4. 2-amino-4-hydroxy-6-hydroxymethyldihydropteridine diphosphokinase
   ATP + 2 Amino 4 hydroxy 6 hydroxymethyl 7 8 dihydropteridine -> AMP + H+ + 2 Amino 4 hydroxy 6 hydroxymethyl 7 8 dihydropteridine diphosphate  (cytosol)
   Genes: folK

5. Dihydropteroate synthase, EC 2.5.1.15
   4-Aminobenzoate + 2 Amino 4 hydroxy 6 hydroxymethyl 7 8 dihydropteridine diphosphate -> Dihydropteroate + Diphosphate  (cytosol)
   Genes: folP

6. Methylenetetrahydrofolate dehydrogenase (NADP), EC 1.5.1.5
   5,10-Methylenetetrahydrofolate + NADP+ <-> 5,10-Methenyltetrahydrofolate + NADPH  (cytosol)
   Genes: folD

7. Tetrahydrofolate aminomethyltransferase, EC 2.1.2.10
   H2O + 5,10-Methenyltetrahydrofolate -> 5-Formyltetrahydrofolate + H+  (cytosol)
   Genes: BN3911_RS13685

8. 5 formethyltetrahydrofolate cyclo ligase, EC 6.3.3.2
   5-Formyltetrahydrofolate + ATP -> ADP + 5,10-Methenyltetrahydrofolate + Phosphate  (cytosol)
   Genes: BN3911_RS06125

9. 5,10-methylenetetrahydrofolate reductase (NADH), EC 1.5.1.20
   2 H+ + 5,10-Methylenetetrahydrofolate + NADH -> 5-Methyltetrahydrofolate + NAD+  (cytosol)
   Genes: metF

10. 5,10-methylenetetrahydrofolate reductase (NADH), EC 1.5.1.20
   H+ + 5,10-Methylenetetrahydrofolate + NADH -> 5-Methyltetrahydrofolate + NAD+  (cytosol)
   Genes: metF

11. 5 10 methylenetetrahydrofolatereductase  NADPH, EC 1.5.1.20
   2 H+ + 5,10-Methylenetetrahydrofolate + NADPH -> 5-Methyltetrahydrofolate + NADP+  (cytosol)
   Genes: metF

Genes: folP, BN3911_RS06125, BN3911_RS10880, folK, folD, metF, BN3911_RS13685